Auxin biosynthesis|Aromatic amino acid degradation in an organism or community that the file does not name
Subsystem of TBhypo3219Balanced (celawson87/reverseEcology), a genome-scale metabolic model of an organism or community that the file does not name. It holds 3 reactions and 1 gene.

- H+ + L-Phenylalanine → Phenethylamine + CO2 in the cytoplasm. L-Phenylalanine carboxy-lyase (EC 4.1.1.28, 4.1.1.53), encoded by kb|g.234901.CDS.436.
- H+ + L-Tyrosine → CO2 + Tyramine in the cytoplasm. L-Tyrosine carboxy-lyase (EC 4.1.1.25, 4.1.1.28), encoded by kb|g.234901.CDS.436.
- H+ + L-Tryptophan → CO2 + Tryptamine in the cytoplasm. L-Tryptophan decarboxy-lyase (EC 4.1.1.28), encoded by kb|g.234901.CDS.436.